Cardiolipin Biosynthesis CL(16:0/18:1(9Z)/18:2(9Z,12Z)/18:3(6Z,9Z,12Z)) (SMP0083654, PW084672)

Organism: Caenorhabditis elegans
Category: Metabolite Pathway / Metabolic

Summary:
Cardiolipin (CL) is an important component of the inner mitochondrial membrane where it constitutes about 20% of the total lipid composition. It is essential for the optimal function of numerous enzymes that are involved in mitochondrial energy metabolism (Wikipedia). Cardiolipin biosynthesis occurs mainly in the mitochondria, but there also exists an alternative synthesis route for CDP-diacylglycerol that takes place in the endoplasmic reticulum. This second route may supplement this pathway. All membrane-localized enzymes are coloured dark green in the image. First, dihydroxyacetone phosphate (or glycerone phosphate) from glycolysis is used by the cytosolic enzyme glycerol-3-phosphate dehydrogenase [NAD(+)] to synthesize sn-glycerol 3-phosphate. Second, the mitochondrial outer membrane enzyme glycerol-3-phosphate acyltransferase esterifies an acyl-group to the sn-1 position of sn-glycerol 3-phosphate to form 1-acyl-sn-glycerol 3-phosphate (lysophosphatidic acid or LPA). Third, the enzyme 1-acyl-sn-glycerol-3-phosphate acyltransferase converts LPA into phosphatidic acid (PA or 1,2-diacyl-sn-glycerol 3-phosphate) by esterifying an acyl-group to the sn-2 position of the glycerol backbone. PA is then transferred to the inner mitochondrial membrane to continue cardiolipin synthesis. Fourth, magnesium-dependent phosphatidate cytidylyltransferase catalyzes the conversion of PA into CDP-diacylglycerol. Fifth, CDP-diacylglycerol--glycerol-3-phosphate 3-phosphatidyltransferase synthesizes phosphatidylglycerophosphate (PGP). Sixth, phosphatidylglycerophosphatase and protein-tyrosine phosphatase dephosphorylates PGP to form phosphatidylglycerol (PG). Last, cardiolipin synthase catalyzes the synthesis of cardiolipin by transferring a phosphatidyl group from a second CDP-diacylglycerol to PG.

Reactions and transport:
1. NADH + Dihydroxyacetone phosphate + Hydrogen Ion => NAD + Glycerol 3-phosphate; catalysed by Glycerol-3-phosphate dehydrogenase [NAD(+)], cytoplasmic (gpdh-2)
2. Palmityl-CoA + Glycerol 3-phosphate => Coenzyme A + LPA(16:0/0:0); catalysed by Probable glycerol-3-phosphate acyltransferase, mitochondrial (acl-6)
3. Oleoyl-CoA + LPA(16:0/0:0) => Coenzyme A + PA(16:0/18:1(9Z)); catalysed by Putative 1-acyl-sn-glycerol-3-phosphate acyltransferase acl-1 (acl-1)
4. Transport: PA(16:0/18:1(9Z)) [Mitochondrial Outer Membrane] => PA(16:0/18:1(9Z)) [Mitochondrial Inner Membrane]
5. PA(16:0/18:1(9Z)) + Cytidine triphosphate => CDP-DG(16:0/18:1(9Z)) + Pyrophosphate; catalysed by Phosphatidate cytidylyltransferase (cdgs-1); EC 2.7.7.41
6. CDP-DG(16:0/18:1(9Z)) + Glycerol 3-phosphate => Cytidine monophosphate + PGP(16:0/18:1(9Z)); catalysed by CDP-diacylglycerol--glycerol-3-phosphate 3-phosphatidyltransferase (pgs-1); EC 2.7.8.5
7. Water + PGP(16:0/18:1(9Z)) => PG(16:0/18:1(9Z)) + Phosphate; catalysed by Uncharacterized protein (F13D11.3)
8. CDP-DG(18:2(9Z,12Z)/18:3(6Z,9Z,12Z)) + PG(16:0/18:1(9Z)) => Cytidine monophosphate + CL(16:0/18:1(9Z)/18:2(9Z,12Z)/18:3(6Z,9Z,12Z)); catalysed by Probable cardiolipin synthase (CMP-forming) (crls-1)

Linked pathways:
Glycolysis via Dihydroxyacetone phosphate

Proteins:
Probable glycerol-3-phosphate dehydrogenase 2 (gpdh-2, P34517); Probable cardiolipin synthase (CMP-forming) (crls-1, O01916); Uncharacterized protein (F13D11.3, Q19388); CDP-diacylglycerol--glycerol-3-phosphate 3-phosphatidyltransferase (pgs-1, Q9BL79); Phosphatidate cytidylyltransferase (cdgs-1, P53439); Putative 1-acyl-sn-glycerol-3-phosphate acyltransferase acl-1 (acl-1, Q93841); Probable glycerol-3-phosphate acyltransferase, mitochondrial (acl-6, Q22949)

Metabolites:
CDP-DG(16:0/18:1(9Z)); CDP-DG(18:2(9Z,12Z)/18:3(6Z,9Z,12Z)); CL(16:0/18:1(9Z)/18:2(9Z,12Z)/18:3(6Z,9Z,12Z)); Coenzyme A; Cytidine monophosphate; Cytidine triphosphate; Dihydroxyacetone phosphate; Glycerol 3-phosphate; Hydrogen Ion; LPA(16:0/0:0); NAD; NADH; Oleoyl-CoA; PA(16:0/18:1(9Z)); PG(16:0/18:1(9Z)); PGP(16:0/18:1(9Z)); Palmityl-CoA; Phosphate; Pyrophosphate; Water

References:
PMID 22409430, PMID 28978773, PMID 26121959, PMID 7906398, PMID 9851916, PMID 24449268